Amino sugar and nucleotide sugar metabolism in Pseudomonas aeruginosa
Subsystem of Pseudomonas_aeruginosa_BLD18_SEED_model (liaochen1988/Source_code_for_Pseudomonas_Metabolomics_Paper), a genome-scale metabolic model of Pseudomonas aeruginosa. It holds 10 reactions and 10 genes.
The model file names no subsystems; reactions are grouped by the subsystem or pathway that their identifiers have in BiGG, VMH, KEGG or MetaCyc, so a group may be only a fragment of its pathway.

- CDP-glucose -> H2O + CDP-4-dehydro-6-deoxy-D-glucose in the cytosol_0. CDPglucose 4,6-hydro-lyase (EC 4.2.1.45), encoded by fig|287.6643.peg.6032.
- H2O + N-Acetyl-D-glucosamine 6-phosphate <-> Acetate + D-Glucosamine phosphate in the cytosol_0. N-Acetyl-D-glucosamine-6-phosphate amidohydrolase (EC 3.5.1.25), encoded by fig|287.6643.peg.1325.
- H2O + D-Glucosamine phosphate -> NH3 + D-fructose-6-phosphate in the cytosol_0. D glucosamine 6 phosphate aminohydrolase ketol isomerizing (EC 3.5.99.6), encoded by fig|287.6643.peg.1324.
- D-Glucosamine1-phosphate <-> D-Glucosamine phosphate in the cytosol_0. D-Glucosamine 1-phosphate 1,6-phosphomutase (EC 5.4.2.10), encoded by fig|287.6643.peg.5664.
- N-Acetyl-D-glucosamine 6-phosphate <-> N-Acetylmannosamine 6-phosphate in the cytosol_0. N-Acetyl-D-glucosamine 6-phosphate 2-epimerase (EC 5.1.3.9), encoded by fig|287.6643.peg.4567.
- NADP + UDP-MurNAc <-> NADPH + H+ + UDP-N-acetylglucosamine enolpyruvate in the cytosol_0. UDP-N-acetylmuramate:NADP+ oxidoreductase (EC 1.1.1.158, 1.3.1.98), encoded by fig|287.6643.peg.2180.
- UDP-N-acetylglucosamine + Phosphoenolpyruvate <-> Phosphate + UDP-N-acetylglucosamine enolpyruvate in the cytosol_0. Phosphoenolpyruvate UDP N acetyl D glucosamine 1 carboxyvinyl transferase (EC 2.5.1.7), encoded by fig|287.6643.peg.5332.
- Acetyl-CoA + D-Glucosamine1-phosphate -> CoA + H+ + N-Acetyl-D-glucosamine1-phosphate in the cytosol_0. Acetyl-CoA:D-glucosamine-1-phosphate N-acetyltransferase (EC 2.3.1.157), encoded by fig|287.6643.peg.6605 and fig|287.6643.peg.6605.
- UTP + N-Acetyl-D-glucosamine1-phosphate <-> PPi + UDP-N-acetylglucosamine in the cytosol_0. UTP:N-acetyl-alpha-D-glucosamine-1-phosphate uridylyltransferase (EC 2.7.7.23), encoded by fig|287.6643.peg.6605 and fig|287.6643.peg.6605.
- UDP-N-acetylglucosamine <-> UDP-N-acetyl-D-galactosamine in the cytosol_0. UDP-N-acetyl-D-glucosamine 4-epimerase (EC 5.1.3.2, 5.1.3.7), encoded by fig|287.6643.peg.967 or fig|287.6643.peg.1963.

Genes: fig|287.6643.peg.6032, fig|287.6643.peg.967, fig|287.6643.peg.1963, fig|287.6643.peg.1325, fig|287.6643.peg.1324, fig|287.6643.peg.4567, fig|287.6643.peg.2180, fig|287.6643.peg.5332, fig|287.6643.peg.6605, fig|287.6643.peg.5664